Citric acid cycle in Paeniclostridium sordellii VPI 9048
Subsystem of AGORA2 Paeniclostridium sordellii VPI 9048, a genome-scale metabolic model of Paeniclostridium sordellii VPI 9048, version 2.01. It holds 12 reactions and 11 genes.
Reactions are grouped by the subsystem they have in other AGORA2 strains.

1. 2-oxoglutarate synthase (irreversible)
   CO2 + Reduced ferredoxin + Succinyl-CoA => 2-Oxoglutarate + CoA + Oxidized ferredoxin + H+  (cytoplasm)
   Genes: Paeniclostridium_sordellii_VPI_9048__.RAST.CDS.304 or Paeniclostridium_sordellii_VPI_9048__.RAST.CDS.2449 or Paeniclostridium_sordellii_VPI_9048__.RAST.CDS.2447 or Paeniclostridium_sordellii_VPI_9048__.RAST.CDS.306 or Paeniclostridium_sordellii_VPI_9048__.RAST.CDS.305 or Paeniclostridium_sordellii_VPI_9048__.RAST.CDS.2448 or Paeniclostridium_sordellii_VPI_9048__.RAST.CDS.303 or Paeniclostridium_sordellii_VPI_9048__.RAST.CDS.2450

2. succinate dehyrdogenase, EC 1.3.99.1
   FADH2 + Ubiquinone-8 <=> FAD + Ubiquinol-8  (cytoplasm)

3. Aconitase, EC 4.2.1.3
   Citrate <=> Isocitrate  (cytoplasm)

4. Isocitrate Dehydrogenase (NADP), EC 1.1.1.42
   Isocitrate + NADP+ => 2-Oxoglutarate + CO2 + NADPH  (cytoplasm)

5. citrate synthase, EC 2.3.3.1, 2.3.3.16, 2.3.3.3
   Acetyl-CoA + H2O + Oxaloacetate => Citrate + CoA + H+  (cytoplasm)

6. fumarate reductase, EC 1.3.99.1
   2-Demethylmenaquinol 8 + Fumarate => 2-Demethylmenaquinone 8 + Succinate  (cytoplasm)

7. succinate dehydrogenase, EC 1.3.5.2
   FAD + Succinate <=> FADH2 + Fumarate  (cytoplasm)

8. fumarate reductase, EC 1.3.99.1
   Fumarate + Ubiquinol-8 => Ubiquinone-8 + Succinate  (cytoplasm)

9. succinate dehydrogenase (irreversible), EC 1.3.5.2
   Ubiquinone-8 + Succinate => Fumarate + Ubiquinol-8  (cytoplasm)

10. Fumarase, EC 4.2.1.2
   Fumarate + H2O <=> L-malate  (cytoplasm)
   Genes: Paeniclostridium_sordellii_VPI_9048__.RAST.CDS.747 or Paeniclostridium_sordellii_VPI_9048__.RAST.CDS.746

11. Malate Dehydrogenase, EC 1.1.1.299, 1.1.1.37
   L-malate + NAD+ <=> H+ + NADH + Oxaloacetate  (cytoplasm)

12. phosphoenolpyruvate carboxykinase, EC 4.1.1.49
   ATP + Oxaloacetate <=> ADP + CO2 + Phosphoenolpyruvate  (cytoplasm)
   Genes: Paeniclostridium_sordellii_VPI_9048__.RAST.CDS.1712